Glyoxylate and dicarboxylate metabolism in Veillonella tobetsuensis
Subsystem of 1110546.19 (emmamglass/ProbioticsAndWomensHealth), a genome-scale metabolic model of Veillonella tobetsuensis. It holds 9 reactions and 14 genes.
The model file names no subsystems; reactions are grouped by the subsystem or pathway that their identifiers have in BiGG, VMH, KEGG or MetaCyc, so a group may be only a fragment of its pathway.
Gene identifiers with a prefix, such as hdl:HALDL1_14705, appear to be sequence matches in KEGG and can belong to other species.

1. Formyltetrahydrofolate Hydrolase (rxn32194_c), EC 3.5.1.10
   10-Formyltetrahydrofolate + H2O <-> Formate + H+ + Tetrahydrofolate  (cytosol)
   Genes: hdl:HALDL1_14705

2. Aminomethyltransferase (rxn19763_c), EC 1.4.4.2, 1.8.1.4, 2.1.2.10
   NAD + Glycine + Tetrahydrofolate <-> NADH + CO2 + NH3 + 5-10-Methylenetetrahydrofolate  (cytosol)
   Genes: tpe:Tpen_1824

3. D-Ribulose 1,5-bisphosphate carboxy-lyase (dimerizing) (rxn25701_c), EC 4.1.1.-, 4.1.1.39
   D-Ribulose 1,5-bisphosphate + O2 -> 3-Phosphoglycerate + 2-Phosphoglycolate + 2 H+  (cytosol)
   Genes: plm:Plim_1373 or vat:B7L28_06360

4. Phosphoglycolate Phosphatase, Glyoxysomal (rxn35247_c), EC 3.1.3.18
   H2O + 2-Phosphoglycolate -> Phosphate + Glycolate  (cytosol)
   Genes: vat:B7L28_05015

5. Glycolate dehydrogenase (NAD) (rxn34300_c), EC 1.1.1.26, 1.1.1.29, 1.1.99.14
   Glycolate + NAD <-> Glyoxalate + NADH + H+  (cytosol)
   Genes: vat:B7L28_06385 or vat:B7L28_01085

6. (S)-2-Hydroxy-Acid Oxidase (rxn34231_c), EC 1.1.3.15
   O2 + Glycolate -> H2O2 + Glyoxalate  (cytosol)
   Genes: dmi:Desmer_0788 or lpil:LIP_3235 or ftq:RO31_1351

7. (R,R)-Tartrate Hydro-Lyase (Oxaloacetate-Forming) (rxn00245_c), EC 4.2.1.32
   Tartrate -> Oxaloacetate + H2O  (cytosol)
   Genes: vrm:44547418_01374 or vat:B7L28_06465

8. 1,2-Ethanediol:Nad+ Oxidoreductase (rxn01305_c), EC 1.1.1.77
   1,2-Ethanediol + NAD <-> NADH + H+ + Glycolaldehyde  (cytosol)
   Genes: vpr:Vpar_1772

9. (2S)-ethylmalonyl-CoA epimerase (rxn16825_c), EC 5.1.99.1
   Ethylmalonyl-CoA <-> (2R)-ethylmalonyl-CoA  (cytosol)
   Genes: vdn:NCTC11831_00630